Cardiolipin Biosynthesis CL(18:1(11Z)/16:1(9Z)/22:5(7Z,10Z,13Z,16Z,19Z)/18:1(11Z)) (SMP0069949, PW070963)

Organism: Mus musculus
Category: Metabolite Pathway / Metabolic
Propagated by homology from SMP0028490

Summary
Cardiolipin (CL) is an important component of the inner mitochondrial membrane where it constitutes about 20% of the total lipid composition. It is essential for the optimal function of numerous enzymes that are involved in mitochondrial energy metabolism (Wikipedia). Cardiolipin biosynthesis occurs mainly in the mitochondria, but there also exists an alternative synthesis route for CDP-diacylglycerol that takes place in the endoplasmic reticulum. This second route may supplement this pathway. All membrane-localized enzymes are coloured dark green in the image. First, dihydroxyacetone phosphate (or glycerone phosphate) from glycolysis is used by the cytosolic enzyme glycerol-3-phosphate dehydrogenase [NAD(+)] to synthesize sn-glycerol 3-phosphate. Second, the mitochondrial outer membrane enzyme glycerol-3-phosphate acyltransferase esterifies an acyl-group to the sn-1 position of sn-glycerol 3-phosphate to form 1-acyl-sn-glycerol 3-phosphate (lysophosphatidic acid or LPA). Third, the enzyme 1-acyl-sn-glycerol-3-phosphate acyltransferase converts LPA into phosphatidic acid (PA or 1,2-diacyl-sn-glycerol 3-phosphate) by esterifying an acyl-group to the sn-2 position of the glycerol backbone. PA is then transferred to the inner mitochondrial membrane to continue cardiolipin synthesis. Fourth, magnesium-dependent phosphatidate cytidylyltransferase catalyzes the conversion of PA into CDP-diacylglycerol. Fifth, CDP-diacylglycerol--glycerol-3-phosphate 3-phosphatidyltransferase synthesizes phosphatidylglycerophosphate (PGP). Sixth, phosphatidylglycerophosphatase and protein-tyrosine phosphatase dephosphorylates PGP to form phosphatidylglycerol (PG). Last, cardiolipin synthase catalyzes the synthesis of cardiolipin by transferring a phosphatidyl group from a second CDP-diacylglycerol to PG. It requires a divalent metal cation cofactor.

Proteins
Glycerol-3-phosphate acyltransferase 1, mitochondrial (Gpam, Q61586); Phosphatidylglycerophosphatase and protein-tyrosine phosphatase 1 (Ptpmt1, Q66GT5); CDP-diacylglycerol--glycerol-3-phosphate 3-phosphatidyltransferase, mitochondrial (Pgs1, Q8BHF7); Phosphatidate cytidylyltransferase 2 (Cds2, Q99L43); 1-acyl-sn-glycerol-3-phosphate acyltransferase epsilon (Agpat5, Q9D1E8); Cardiolipin synthase (CMP-forming) (Crls1, Q80ZM8); Glycerol-3-phosphate dehydrogenase [NAD(+)], cytoplasmic (Gpd1, P13707)

Metabolites
CDP-DG(18:1(11Z)/16:1(9Z)); CDP-DG(22:5(7Z,10Z,13Z,16Z,19Z)/18:1(11Z)); CL(18:1(11Z)/16:1(9Z)/22:5(7Z,10Z,13Z,16Z,19Z)/18:1(11Z)); Coenzyme A; Cytidine monophosphate; Cytidine triphosphate; Dihydroxyacetone phosphate; Glycerol 3-phosphate; Hydrogen Ion; LPA(18:1(11Z)/0:0); NAD; NADH; PA(18:1(11Z)/16:1(9Z)); PG(18:1(11Z)/16:1(9Z)); PGP(18:1(11Z)/16:1(9Z)); Palmitoleyl-CoA; Phosphate; Pyrophosphate; Water; cis-Vaccenoyl-CoA

Reactions
1. NADH + Dihydroxyacetone phosphate + Hydrogen Ion => NAD + Glycerol 3-phosphate; catalyst: Glycerol-3-phosphate dehydrogenase [NAD(+)], cytoplasmic (Gpd1)
2. Glycerol 3-phosphate + cis-Vaccenoyl-CoA => Coenzyme A + LPA(18:1(11Z)/0:0); catalyst: Glycerol-3-phosphate acyltransferase 1, mitochondrial (Gpam)
3. Palmitoleyl-CoA + LPA(18:1(11Z)/0:0) => Coenzyme A + PA(18:1(11Z)/16:1(9Z)); catalyst: 1-acyl-sn-glycerol-3-phosphate acyltransferase epsilon (Agpat5)
4. Transport: PA(18:1(11Z)/16:1(9Z)) [Mitochondrial Outer Membrane] => PA(18:1(11Z)/16:1(9Z)) [Mitochondrial Inner Membrane]
5. Cytidine triphosphate + PA(18:1(11Z)/16:1(9Z)) => CDP-DG(18:1(11Z)/16:1(9Z)) + Pyrophosphate; catalyst: Phosphatidate cytidylyltransferase 2 (Cds2); EC 2.7.7.41
6. CDP-DG(18:1(11Z)/16:1(9Z)) + Glycerol 3-phosphate => Cytidine monophosphate + PGP(18:1(11Z)/16:1(9Z)); catalyst: CDP-diacylglycerol--glycerol-3-phosphate 3-phosphatidyltransferase, mitochondrial (Pgs1); EC 2.7.8.5
7. Water + PGP(18:1(11Z)/16:1(9Z)) => PG(18:1(11Z)/16:1(9Z)) + Phosphate; catalyst: Phosphatidylglycerophosphatase and protein-tyrosine phosphatase 1 (Ptpmt1)
8. CDP-DG(22:5(7Z,10Z,13Z,16Z,19Z)/18:1(11Z)) + PG(18:1(11Z)/16:1(9Z)) => Cytidine monophosphate + CL(18:1(11Z)/16:1(9Z)/22:5(7Z,10Z,13Z,16Z,19Z)/18:1(11Z)); catalyst: Cardiolipin synthase (CMP-forming) (Crls1)

Linked pathways
Glycolysis via Dihydroxyacetone phosphate

References
PMID 22409430